Lipopolysaccharide Biosynthesis / Recycling in an organism or community that the file does not name
Subsystem of iS_1188 (pascalaldo/bigg_models_data), a genome-scale metabolic model of an organism or community that the file does not name. It holds 59 reactions and 46 genes.
The model file names no subsystems; reactions are grouped by the subsystem or pathway that their identifiers have in BiGG, VMH, KEGG or MetaCyc, so a group may be only a fragment of its pathway.

1. core oligosaccharide lipid A transport via ABC system (periplasm)
   ATP [cytosol] + core oligosaccharide lipid A [cytosol] + H2O [cytosol] => ADP [cytosol] + core oligosaccharide lipid A [periplasm] + H+ [cytosol] + Phosphate [cytosol]
   Genes: S0974

2. Lipid A core kinase (periplasm)
   core oligosaccharide lipid A + Undecaprenyl diphosphate => core oligosaccharide lipid A diphosphate + Undecaprenyl phosphate  (periplasm)
   Genes: S2390

3. core oligosaccharide lipid A diphosphate transport via ABC system (periplasm to extracellular)
   ATP [cytosol] + core oligosaccharide lipid A diphosphate [periplasm] + H2O [cytosol] => ADP [cytosol] + core oligosaccharide lipid A diphosphate [extracellular space] + H+ [cytosol] + Phosphate [cytosol]
   Genes: S3458 and S3459 and S3457 and S4489 and S4488

4. undecaprenyl phosphate transport (cytoplasm to periplasm)
   Undecaprenyl phosphate [periplasm] => Undecaprenyl phosphate [cytosol]

5. undecaprenyl phosphate-L-Ara4FN transferase
   Undecaprenyl phosphate + uridine 5''-diphospho-{beta}-4-deoxy-4-formamido-L-arabinose => undecaprenyl phosphate-4-amino-4-formyl-L-arabinose + UDP  (cytosol)
   Genes: S2466

6. undecaprenyl phosphate-L-Ara4FN formylase
   H2O + undecaprenyl phosphate-4-amino-4-formyl-L-arabinose => Formate + undecaprenyl phosphate-4-amino-4-deoxy-L-arabinose  (cytosol)
   Genes: S2468

7. transport (cytoplasm to periplasm)
   undecaprenyl phosphate-4-amino-4-deoxy-L-arabinose [cytosol] => undecaprenyl phosphate-4-amino-4-deoxy-L-arabinose [periplasm]
   Genes: S2567 and S2471

8. 4-amino-4-deoxy-L-arabinotransferase (LPS lipid A modification, periplasmic face of membrane))
   core oligosaccharide lipid A + undecaprenyl phosphate-4-amino-4-deoxy-L-arabinose => 4-Amino-4-deoxy-L-arabinose modified core oligosaccharide lipid A + Undecaprenyl phosphate  (periplasm)
   Genes: S2469

9. arabinose modified core oligosaccharide lipid A transport via ABC system (periplasm to extracellular)
   4-Amino-4-deoxy-L-arabinose modified core oligosaccharide lipid A [periplasm] + ATP [cytosol] + H2O [cytosol] => 4-Amino-4-deoxy-L-arabinose modified core oligosaccharide lipid A [extracellular space] + ADP [cytosol] + H+ [cytosol] + Phosphate [cytosol]
   Genes: S3458 and S3459 and S3457 and S4489 and S4488

10. core oligosaccharide lipid A transport via ABC system (periplasm to extracellular)
   ATP [cytosol] + core oligosaccharide lipid A [periplasm] + H2O [cytosol] => ADP [cytosol] + core oligosaccharide lipid A [extracellular space] + H+ [cytosol] + Phosphate [cytosol]
   Genes: S3458 and S3459 and S3457 and S4489 and S4488

11. core oligosaccharide lipid A:hexadecanoate transferase (n-C16:0) (extracellular membrane)
   core oligosaccharide lipid A + H+ + Hexadecanoate (n-C16:0) => H2O + hepta-acylated core oligosaccharide lipid A (E. coli)  (extracellular space)
   Genes: S0681

12. enterobacterial common antigen (x4) core oligosaccharide lipid A transport via ABC system (periplasm to extracellular)
   ATP [cytosol] + (enterobacterial common antigen)x4 core oligosaccharide lipid A [periplasm] + H2O [cytosol] => ADP [cytosol] + (enterobacterial common antigen)x4 core oligosaccharide lipid A [extracellular space] + H+ [cytosol] + Phosphate [cytosol]
   Genes: S3458 and S3459 and S3457 and S4489 and S4488

13. enterobacterial common antigen transferase (flippase, cytoplasm to periplasm)
   Undecaprenyl-diphospho N-acetylglucosamine-N-acetylmannosaminuronate-N-acetamido-4,6-dideoxy-D-galactose [cytosol] => Undecaprenyl-diphospho N-acetylglucosamine-N-acetylmannosaminuronate-N-acetamido-4,6-dideoxy-D-galactose [periplasm]
   Genes: S3894

14. enterobacterial common antigen polymerase (periplasm)
   2 Undecaprenyl-diphospho N-acetylglucosamine-N-acetylmannosaminuronate-N-acetamido-4,6-dideoxy-D-galactose => (enterobacterial common antigen)x2 undecaprenyl-diphosphate + H+ + Undecaprenyl diphosphate  (periplasm)
   Genes: S3892 and S3901

15. enterobacterial common antigen polymerase (periplasm)
   (enterobacterial common antigen)x2 undecaprenyl-diphosphate + Undecaprenyl-diphospho N-acetylglucosamine-N-acetylmannosaminuronate-N-acetamido-4,6-dideoxy-D-galactose => (enterobacterial common antigen)x3 undecaprenyl-diphosphate + H+ + Undecaprenyl diphosphate  (periplasm)
   Genes: S3892 and S3901

16. enterobacterial common antigen polymerase (periplasm)
   (enterobacterial common antigen)x3 undecaprenyl-diphosphate + Undecaprenyl-diphospho N-acetylglucosamine-N-acetylmannosaminuronate-N-acetamido-4,6-dideoxy-D-galactose => (enterobacterial common antigen)x4 undecaprenyl-diphosphate + H+ + Undecaprenyl diphosphate  (periplasm)
   Genes: S3892 and S3901

17. glucosyltransferase I (LPS core synthesis)
   inner core oligosaccharide lipid A (E coli) + UDPglucose => glucosyl-inner core oligosaccharide lipid A + H+ + UDP  (cytosol)
   Genes: S4100

18. KDO(2)-lipid IV A transport via ABC system (periplasm to extracellular)
   ATP [cytosol] + H2O [cytosol] + KDO(2)-lipid IV(A) [periplasm] => ADP [cytosol] + H+ [cytosol] + KDO(2)-lipid IV(A) [extracellular space] + Phosphate [cytosol]
   Genes: S3458 and S3459 and S3457 and S4489 and S4488

19. 3-deoxy -D-manno-octulosonic -acid 8-phosphate synthase, EC 2.5.1.55
   D-Arabinose 5-phosphate + H2O + Phosphoenolpyruvate => 3-Deoxy-D-manno-octulosonate 8-phosphate + Phosphate  (cytosol)
   Genes: S1302

20. 3-deoxy-manno-octulosonate-8-phosphatase, EC 3.1.3.45
   H2O + 3-Deoxy-D-manno-octulosonate 8-phosphate => 3-Deoxy-D-manno-2-octulosonate + Phosphate  (cytosol)
   Genes: S3456

21. 3-deoxy-manno-octulosonate cytidylyltransferase, EC 2.7.7.38
   CTP + 3-Deoxy-D-manno-2-octulosonate => CMP-3-deoxy-D-manno-octulosonate + Diphosphate  (cytosol)
   Genes: S0978

22. 3-deoxy-D-manno-octulosonic acid transferase, EC 2.4.99.12
   CMP-3-deoxy-D-manno-octulosonate + 2,3,2'3'-Tetrakis(beta-hydroxymyristoyl)-D-glucosaminyl-1,6-beta-D-glucosamine 1,4'-bisphosphate => CMP + H+ + KDO-lipid IV(A)  (cytosol)
   Genes: S4096

23. 3-deoxy-D-manno-octulosonic acid transferase, EC 2.4.99.13
   CMP-3-deoxy-D-manno-octulosonate + KDO-lipid IV(A) => CMP + H+ + KDO(2)-lipid IV(A)  (cytosol)
   Genes: S4096

24. Endotoxin Synthesis (lauroyl transferase), EC 2.3.1.241
   Dodecanoyl-ACP (n-C12:0ACP) + KDO(2)-lipid IV(A) => acyl carrier protein + KDO(2)-lipid IV(A) with laurate  (cytosol)
   Genes: S1138

25. UDP-N-acetylglucosamine acyltransferase, EC 2.3.1.129
   (R)-3-Hydroxytetradecanoyl-[acyl-carrier protein] + UDP-N-acetyl-D-glucosamine <=> acyl carrier protein + UDP-3-O-(3-hydroxytetradecanoyl)-N-acetylglucosamine  (cytosol)
   Genes: S1178 and S0174

26. UDP-3-O-acetylglucosamine deacetylase, EC 3.5.1.108
   H2O + UDP-3-O-(3-hydroxytetradecanoyl)-N-acetylglucosamine => Acetate + UDP-3-O-(3-hydroxytetradecanoyl)-D-glucosamine  (cytosol)
   Genes: S0095

27. UDP-3-O-(3-hydroxymyristoyl)glucosamine acyltransferase, EC 2.3.1.191
   (R)-3-Hydroxytetradecanoyl-[acyl-carrier protein] + UDP-3-O-(3-hydroxytetradecanoyl)-D-glucosamine => acyl carrier protein + H+ + UDP-2,3-bis(3-hydroxytetradecanoyl)glucosamine  (cytosol)
   Genes: S0172

28. Lipid A disaccaride synthase, EC 2.4.1.182
   2,3-Bis(3-hydroxytetradecanoyl)-beta-D-glucosaminyl 1-phosphate + UDP-2,3-bis(3-hydroxytetradecanoyl)glucosamine => H+ + Lipid A Disaccharide + UDP  (cytosol)
   Genes: S0175

29. Tetraacyldisaccharide 4'kinase, EC 2.7.1.130
   ATP + Lipid A Disaccharide => ADP + H+ + 2,3,2'3'-Tetrakis(beta-hydroxymyristoyl)-D-glucosaminyl-1,6-beta-D-glucosamine 1,4'-bisphosphate  (cytosol)
   Genes: S0975

30. UDP-sugar hydrolase, EC 3.6.1.54
   H2O + UDP-2,3-bis(3-hydroxytetradecanoyl)glucosamine => 2 H+ + 2,3-Bis(3-hydroxytetradecanoyl)-beta-D-glucosaminyl 1-phosphate + UMP  (cytosol)
   Genes: S0463

31. Endotoxin Synthesis (myristoyl transferase), EC 2.3.1.243
   KDO(2)-lipid IV(A) with laurate + Myristoyl-ACP (n-C14:0ACP) => acyl carrier protein + KDO(2)-lipid (A)  (cytosol)
   Genes: S1931

32. heptosyltransferase I (LPS core synthesis), EC 2.4
   ADP-L-glycero-D-manno-heptose + KDO(2)-lipid (A) => ADP + H+ + heptosyl-kdo2-lipidA  (cytosol)
   Genes: S4107

33. heptosyltransferase II (LPS core synthesis), EC 2
   ADP-L-glycero-D-manno-heptose + heptosyl-kdo2-lipidA => ADP + H+ + heptosyl-heptosyl-kdo2-lipidA  (cytosol)
   Genes: S4108

34. LPS heptose kinase I (LPS core synthesis)
   ATP + heptosyl-heptosyl-kdo2-lipidA => ADP + H+ + phospho-heptosyl-heptosyl-kdo2-lipidA  (cytosol)
   Genes: S4101

35. heptosyltransferase III (LPS core synthesis)
   ADP-L-glycero-D-manno-heptose + phospho-heptosyl-heptosyl-kdo2-lipidA => ADP + H+ + heptosyl-phospho-heptosyl-heptosyl-kdo2-lipidA  (cytosol)
   Genes: S4099

36. lipid A transport via ABC system (periplasm)
   ATP [cytosol] + H2O [cytosol] + KDO(2)-lipid (A) [cytosol] => ADP [cytosol] + H+ [cytosol] + KDO(2)-lipid (A) [periplasm] + Phosphate [cytosol]
   Genes: S0974

37. lipid A transport via ABC system (periplasm to extracellular)
   ATP [cytosol] + H2O [cytosol] + KDO(2)-lipid (A) [periplasm] => ADP [cytosol] + H+ [cytosol] + KDO(2)-lipid (A) [extracellular space] + Phosphate [cytosol]
   Genes: S3458 and S3459 and S3457 and S4489 and S4488

38. Lipid A:hexadecanoate transferase (n-C16:0) (extracellular membrane)
   H+ + Hexadecanoate (n-C16:0) + KDO(2)-lipid (A) => H2O + hepta-acylated KDO(2)-lipid (A)  (extracellular space)
   Genes: S0681

39. phosphoethanolamine transferase (c-C16:1)
   KDO(2)-lipid (A) + phosphatidylethanolamine (dihexadec-9enoyl, n-C16:1) => 1,2-Diacyl-sn-glycerol (dihexadec-9-enoyl, n-C16:1) + phosphoethanolamine KDO(2)-lipid (A)  (periplasm)
   Genes: S4189

40. phosphoethanolamine lipid A transport via ABC system (periplasm to extracellular)
   ATP [cytosol] + phosphoethanolamine KDO(2)-lipid (A) [periplasm] + H2O [cytosol] => ADP [cytosol] + phosphoethanolamine KDO(2)-lipid (A) [extracellular space] + H+ [cytosol] + Phosphate [cytosol]
   Genes: S3458 and S3459 and S3457 and S4489 and S4488

41. phosphoethanolamine transferase (c-C16:1)
   KDO(2)-lipid (A) + phosphatidylethanolamine (dioctadec-11-enoyl, n-C18:1) => 1,2-Diacyl-sn-glycerol (dioctadec-11-enoyl, n-C18:1) + phosphoethanolamine KDO(2)-lipid (A)  (periplasm)
   Genes: S4189

42. Endotoxin Synthesis (palmitoleoyl ACP)
   cis-hexadec-9-enoyl-[acyl-carrier protein] (n-C16:1) + KDO(2)-lipid IV(A) => acyl carrier protein + KDO(2)-lipid IV(A) with palmitoleoyl  (cytosol)
   Genes: S2582

43. Endotoxin Synthesis (myristoyl transferase)
   KDO(2)-lipid IV(A) with palmitoleoyl + Myristoyl-ACP (n-C14:0ACP) => acyl carrier protein + cold adapted KDO(2)-lipid (A)  (cytosol)
   Genes: S1931

44. lipid (cold) A transport via ABC system (periplasm)
   ATP [cytosol] + H2O [cytosol] + cold adapted KDO(2)-lipid (A) [cytosol] => ADP [cytosol] + H+ [cytosol] + cold adapted KDO(2)-lipid (A) [periplasm] + Phosphate [cytosol]
   Genes: S0974

45. cold lipid A transport via ABC system (periplasm to extracellular)
   ATP [cytosol] + H2O [cytosol] + cold adapted KDO(2)-lipid (A) [periplasm] => ADP [cytosol] + H+ [cytosol] + cold adapted KDO(2)-lipid (A) [extracellular space] + Phosphate [cytosol]
   Genes: S3458 and S3459 and S3457 and S4489 and S4488

46. O16 antigen (x4) core oligosaccharide lipid A transport via ABC system (periplasm to extracellular)
   ATP [cytosol] + H2O [cytosol] + (O16 antigen)x4 core oligosaccharide lipid A [periplasm] => ADP [cytosol] + H+ [cytosol] + (O16 antigen)x4 core oligosaccharide lipid A [extracellular space] + Phosphate [cytosol]
   Genes: S3458 and S3459 and S3457 and S4489 and S4488

47. rhamanosyl-N-acetylglucosamyl-undecaprenyl diphosphate O-acetyltransferase (LPS O16 antigen biosynthesis)
   Acetyl-CoA + rhamanosyl-N-acetylglucosamyl-undecaprenyl diphosphate => O-acetyl-rhamanosyl-N-acetylglucosamyl-undecaprenyl diphosphate + CoA  (cytosol)
   Genes: wbbJ

48. glucosyltransferase II (LPS O16 antigen biosynthesis)
   galactofuranosyl-glucosyl-O-acetyl-rhamanosyl-N-acetylglucosamyl-undecaprenyl diphosphate + UDPglucose => H+ + O16 antigen undecaprenyl diphosphate + UDP  (cytosol)

49. sedoheptulose 7-phosphate isomerase, EC 5.3.1.28
   Sedoheptulose 7-phosphate => D-Glycero-D-manno-heptose 7-phosphate  (cytosol)
   Genes: S0293

50. D-glycero-D-manno-heptose 7-phosphate kinase
   ATP + D-Glycero-D-manno-heptose 7-phosphate => ADP + D-Glycero-D-manno-heptose 1,7-bisphosphate + H+  (cytosol)
   Genes: S3298

51. D-glycero-D-manno-heptose 1,7-bisphosphate phosphatase
   D-Glycero-D-manno-heptose 1,7-bisphosphate + H2O => D-Glycero-D-manno-heptose 1-phosphate + Phosphate  (cytosol)
   Genes: S0193

52. D-glycero-D-manno-hepose 1-phosphate adenyltransferase, EC 2.7.7.70
   ATP + D-Glycero-D-manno-heptose 1-phosphate + H+ => ADP-D-glycero-D-manno-heptose + Diphosphate  (cytosol)
   Genes: S3298

53. ADP-D-glycero-D-manno-heptose epimerase, EC 5.1.3.20
   ADP-D-glycero-D-manno-heptose => ADP-L-glycero-D-manno-heptose  (cytosol)
   Genes: S4109

54. UDP-glucuronate C-4'' decarboxylase, EC 1.1.1.305
   NAD+ + UDP-D-glucuronate => CO2 + NADH + UDP-4-keto-pyranose  (cytosol)
   Genes: S2467

55. UDP-4''-ketopentose:UDP-4-amino-4-deoxy-L-arabinose aminotransferase, EC 2.6.1.87
   L-Glutamate + UDP-4-keto-pyranose <=> 2-Oxoglutarate + uridine 5''-diphospho-{beta}-4-deoxy-4-amino-L-arabinose  (cytosol)
   Genes: S2465

56. UDP-L-Ara4N formyltransferase, EC 2.1.2.13
   10-Formyltetrahydrofolate + uridine 5''-diphospho-{beta}-4-deoxy-4-amino-L-arabinose => H+ + 5,6,7,8-Tetrahydrofolate + uridine 5''-diphospho-{beta}-4-deoxy-4-formamido-L-arabinose  (cytosol)
   Genes: S2467

57. glucosyltransferase III (LPS core synthesis)
   glucosyl-galactosyl-glucosyl-inner core oligosaccharide lipid A + UDPglucose => glucosyl-glucosyl-galactosyl-glucosyl-inner core oligosaccharide lipid A + H+ + UDP  (cytosol)
   Genes: S4104

58. phosphoethanolamine lipid IVa transport via vector periplasm to extracellular
   periplasmic lipid A binding protein + 1' Phosphoethanolamin lipidIVa => 1' Phosphoethanolamin lipidIVa  (periplasm)
   Genes: (S3459 and S4489 and S4488) or (S3459 and S4489 and S4488 and S3457)

59. phosphoethanolamine lipid IVa transport via vector periplasm to extracellular
   1' Phosphoethanolamin lipidIVa [periplasm] => periplasmic lipid A binding protein [periplasm] + 1' Phosphoethanolamin lipidIVa [extracellular space]
   Genes: S0053 and S0662